Carbohydrate Metabolism in Methanospirillum hungatei
Subsystem of Methanospirillum_hungatei_JF-1 (thepanlab/ProStoichiometric), a genome-scale metabolic model of Methanospirillum hungatei. It holds 3 reactions and 3 genes.
The model file names no subsystems; reactions are grouped by the subsystem or pathway that their identifiers have in BiGG, VMH, KEGG or MetaCyc, so a group may be only a fragment of its pathway.

- (S)-2-Acetolactate + H+ → R Acetoin + CO2 in the cytosol. Acetolactate decarboxylase (EC 4.1.1.5), encoded by WP_011447227.1.
- D-Fructose 6-phosphate → Arabino-3-hexulose-6-P in the cytosol. Arabino-3-hexulose-6-P Isomerase, encoded by WP_048067292.1.
- Arabino-3-hexulose-6-P → Formaldehyde + D-Ribulose 5-phosphate in the cytosol. Ribulose-5-P Synthetase, encoded by WP_011447687.1.